One subsystem of output (mishakula-group/BioEMMA_article), a genome-scale metabolic model of an organism or community that the file does not name: 4 reactions and 2 genes.

1. UDP-N-acetyl-D-glucosamine 2-epimerase, EC 5.1.3.14
   H2O + UDP-N-acetylglucosamine => UDP + N-Acetyl-D-mannosamine  (cytosol)

2. UDP-N-acetyl-D-glucosamine 2-epimerase, EC 5.1.3.14
   UDP-N-acetylglucosamine <=> UDP-N-acetyl-D-mannosamine  (cytosol)
   Genes: BJKHBEAE_03061

3. N-acetyl-D-mannosamine N-acetylmannosaminohydrolase, EC 5.1.3.14
   H2O + UDP-N-acetyl-D-mannosamine => UDP + N-Acetyl-D-mannosamine  (cytosol)
   Genes: BJKHBEAE_03061

4. UDP-N-acetyl-D-glucosamine:undecaprenyl-phosphate N-acetyl-D-glucosamine phosphotransferase, EC 2.7.8.33
   UDP-N-acetylglucosamine + Undecaprenylphosphate <=> UMP + Undecaprenyl diphospho N-acetyl-glucosamine  (cytosol)
   Genes: BJKHBEAE_03059

Subsystem: Escherichia coli serotype O:85/Salmonella enterica serotype O:17 O antigen biosynthesis